One subsystem of AGORA2 Streptococcus agalactiae LMG 15094, a genome-scale metabolic model of Streptococcus agalactiae LMG 15094, version 2.01: 5 reactions and 9 genes.

1. S-Alkyl-L-cysteine S-oxide alkyl-sulfenate-lyase
   S-Alkyl-L-cysteine S-oxide <=> 2-aminoacrylic acid + Alkyl sulfenate  (cytosol)
   Genes: SAG0090_RS112535

2. thiol-containing-reductant:hydroperoxide oxidoreductase
   2 Aryl thiol + Hydroperoxide <=> H2O + alcohol + Oxidized thiol-containing reductant (R-S-S-R)  (cytosol)
   Genes: ahpC [WP_000060538.1]

3. 2-mercaptoethanesulfonate,acetoacetate:NADP+ oxidoreductase
   Acetoacetate + Coenzyme M + NADP+ <=> CO2 + NADPH + 2-(2-Oxopropylthio)ethanesulfonate  (cytosol)
   Genes: WP_000272353.1

4. Thioredoxin reductase (EC 1.8.1.9)
   H+ + NADPH + Oxidized thioredoxin <=> NADP+ + Reduced thioredoxin  (cytosol)
   Genes: SAG0090_RS116290 or SAG0090_RS110975

5. Thiosulfate thiol sulfurtransferase
   2 Reduced glutathione + thiosulfate(2-) <=> Oxidized glutathione + Hydrogen sulfide + Sulfite  (cytosol)
   Genes: WP_000173347.1 or WP_000863502.1 or SAG0090_RS114940 or WP_000639603.1

Subsystem: Sulfur metabolism